Fatty acid metabolism - Helicoverpa armigera (cotton bollworm)
KEGG pathway haw01212
Organism: Helicoverpa armigera (cotton bollworm) (Eukaryotes > Animals > Insects > Lepidoptera)
Derived from the reference map by orthology, which does not show that the pathway is active here.
Class: Pathway map

[beta-Oxidation (module M00087, complete in this genome)]
1. Palmitoyl-CoA => trans-Hexadec-2-enoyl-CoA. Palmitoyl-CoA + FAD <=> trans-Hexadec-2-enoyl-CoA + FADH2 (R01279, EC 1.3.8.7). Catalysed by acyl-CoA dehydrogenase: Mcad (110373858).
2. trans-Hexadec-2-enoyl-CoA <=> (S)-3-Hydroxyhexadecanoyl-CoA. (S)-3-Hydroxyhexadecanoyl-CoA <=> trans-Hexadec-2-enoyl-CoA + H2O (R04738, EC 4.2.1.17). Catalysed by enoyl-CoA hydratase: 110377936, 135116606; enoyl-CoA hydratase / long-chain 3-hydroxyacyl-CoA dehydrogenase: Mtpalpha (110371935).
3. (S)-3-Hydroxyhexadecanoyl-CoA <=> 3-Oxopalmitoyl-CoA. (S)-3-Hydroxyhexadecanoyl-CoA + NAD+ <=> 3-Oxopalmitoyl-CoA + NADH + H+ (R04737, EC 1.1.1.211, 1.1.1.35). Catalysed by 3-hydroxyacyl-CoA dehydrogenase: 3HCD (110380255), 110380259; enoyl-CoA hydratase / long-chain 3-hydroxyacyl-CoA dehydrogenase: Mtpalpha.
4. 3-Oxopalmitoyl-CoA <=> Tetradecanoyl-CoA + Acetyl-CoA. Tetradecanoyl-CoA + Acetyl-CoA <=> CoA + 3-Oxopalmitoyl-CoA (R03991, EC 2.3.1.16). Catalysed by acetyl-CoA acyltransferase: Mtpbeta (110379151).
5. Tetradecanoyl-CoA => trans-Tetradec-2-enoyl-CoA. Tetradecanoyl-CoA + FAD <=> trans-Tetradec-2-enoyl-CoA + FADH2 (R03990, EC 1.3.8.7). Catalysed by acyl-CoA dehydrogenase: Mcad.
6. trans-Tetradec-2-enoyl-CoA <=> (S)-3-Hydroxytetradecanoyl-CoA. (S)-3-Hydroxytetradecanoyl-CoA <=> trans-Tetradec-2-enoyl-CoA + H2O (R04740, EC 4.2.1.17). Catalysed by enoyl-CoA hydratase: 110377936, 135116606; enoyl-CoA hydratase / long-chain 3-hydroxyacyl-CoA dehydrogenase: Mtpalpha.
7. (S)-3-Hydroxytetradecanoyl-CoA <=> 3-Oxotetradecanoyl-CoA. (S)-3-Hydroxytetradecanoyl-CoA + NAD+ <=> 3-Oxotetradecanoyl-CoA + NADH (R04739, EC 1.1.1.211, 1.1.1.35). Catalysed by 3-hydroxyacyl-CoA dehydrogenase: 3HCD, 110380259; enoyl-CoA hydratase / long-chain 3-hydroxyacyl-CoA dehydrogenase: Mtpalpha.
8. 3-Oxotetradecanoyl-CoA <=> Lauroyl-CoA + Acetyl-CoA. Lauroyl-CoA + Acetyl-CoA <=> CoA + 3-Oxotetradecanoyl-CoA (R03858, EC 2.3.1.16). Catalysed by acetyl-CoA acyltransferase: Mtpbeta.
9. Lauroyl-CoA => 2-trans-Dodecenoyl-CoA. Lauroyl-CoA + FAD <=> 2-trans-Dodecenoyl-CoA + FADH2 (R03857, EC 1.3.8.7). Catalysed by acyl-CoA dehydrogenase: Mcad.
10. 2-trans-Dodecenoyl-CoA <=> (S)-3-Hydroxydodecanoyl-CoA. (S)-3-Hydroxydodecanoyl-CoA <=> 2-trans-Dodecenoyl-CoA + H2O (R04170, EC 4.2.1.17). Catalysed by enoyl-CoA hydratase: 110377936, 135116606; enoyl-CoA hydratase / long-chain 3-hydroxyacyl-CoA dehydrogenase: Mtpalpha.
11. (S)-3-Hydroxydodecanoyl-CoA <=> 3-Oxododecanoyl-CoA. (S)-3-Hydroxydodecanoyl-CoA + NAD+ <=> 3-Oxododecanoyl-CoA + NADH + H+ (R04741, EC 1.1.1.211, 1.1.1.35). Catalysed by 3-hydroxyacyl-CoA dehydrogenase: 3HCD, 110380259; enoyl-CoA hydratase / long-chain 3-hydroxyacyl-CoA dehydrogenase: Mtpalpha.
12. 3-Oxododecanoyl-CoA <=> Decanoyl-CoA + Acetyl-CoA. Decanoyl-CoA + Acetyl-CoA <=> CoA + 3-Oxododecanoyl-CoA (R04742, EC 2.3.1.16). Catalysed by acetyl-CoA acyltransferase: Mtpbeta.
13. Decanoyl-CoA => trans-Dec-2-enoyl-CoA. Decanoyl-CoA + FAD <=> trans-Dec-2-enoyl-CoA + FADH2 (R04754, EC 1.3.8.7). Catalysed by acyl-CoA dehydrogenase: Mcad.
14. trans-Dec-2-enoyl-CoA <=> (S)-Hydroxydecanoyl-CoA. (S)-Hydroxydecanoyl-CoA <=> trans-Dec-2-enoyl-CoA + H2O (R04744, EC 4.2.1.17). Catalysed by enoyl-CoA hydratase: 110377936, 135116606; enoyl-CoA hydratase / long-chain 3-hydroxyacyl-CoA dehydrogenase: Mtpalpha.
15. (S)-Hydroxydecanoyl-CoA <=> 3-Oxodecanoyl-CoA. (S)-Hydroxydecanoyl-CoA + NAD+ <=> 3-Oxodecanoyl-CoA + NADH + H+ (R04743, EC 1.1.1.211, 1.1.1.35). Catalysed by 3-hydroxyacyl-CoA dehydrogenase: 3HCD, 110380259; enoyl-CoA hydratase / long-chain 3-hydroxyacyl-CoA dehydrogenase: Mtpalpha.
16. 3-Oxodecanoyl-CoA <=> Octanoyl-CoA + Acetyl-CoA. Octanoyl-CoA + Acetyl-CoA <=> CoA + 3-Oxodecanoyl-CoA (R03778, EC 2.3.1.16). Catalysed by acetyl-CoA acyltransferase: Mtpbeta.
17. Octanoyl-CoA => trans-Oct-2-enoyl-CoA. Octanoyl-CoA + FAD <=> trans-Oct-2-enoyl-CoA + FADH2 (R03777, EC 1.3.8.7). Catalysed by acyl-CoA dehydrogenase: Mcad.
18. trans-Oct-2-enoyl-CoA <=> (S)-3-Hydroxyoctanoyl-CoA. (S)-3-Hydroxyoctanoyl-CoA <=> trans-Oct-2-enoyl-CoA + H2O (R04746, EC 4.2.1.17). Catalysed by enoyl-CoA hydratase: 110377936, 135116606; enoyl-CoA hydratase / long-chain 3-hydroxyacyl-CoA dehydrogenase: Mtpalpha.
19. (S)-3-Hydroxyoctanoyl-CoA <=> 3-Oxooctanoyl-CoA. (S)-3-Hydroxyoctanoyl-CoA + NAD+ <=> 3-Oxooctanoyl-CoA + NADH + H+ (R04745, EC 1.1.1.211, 1.1.1.35). Catalysed by 3-hydroxyacyl-CoA dehydrogenase: 3HCD, 110380259; enoyl-CoA hydratase / long-chain 3-hydroxyacyl-CoA dehydrogenase: Mtpalpha.
20. 3-Oxooctanoyl-CoA <=> Hexanoyl-CoA + Acetyl-CoA. Hexanoyl-CoA + Acetyl-CoA <=> CoA + 3-Oxooctanoyl-CoA (R04747, EC 2.3.1.16). Catalysed by acetyl-CoA acyltransferase: Mtpbeta.
21. Hexanoyl-CoA => trans-Hex-2-enoyl-CoA. Hexanoyl-CoA + FAD <=> trans-Hex-2-enoyl-CoA + FADH2 (R04751, EC 1.3.8.1, 1.3.8.5, 1.3.8.7). Catalysed by butyryl-CoA dehydrogenase: Arc42 (110370948); acyl-CoA dehydrogenase: Mcad; short-chain 2-methylacyl-CoA dehydrogenase: Acade (110372345).
22. trans-Hex-2-enoyl-CoA <=> (S)-Hydroxyhexanoyl-CoA. (S)-Hydroxyhexanoyl-CoA <=> trans-Hex-2-enoyl-CoA + H2O (R04749, EC 4.2.1.17). Catalysed by enoyl-CoA hydratase: 110377936, 135116606; enoyl-CoA hydratase / long-chain 3-hydroxyacyl-CoA dehydrogenase: Mtpalpha.
23. (S)-Hydroxyhexanoyl-CoA <=> 3-Oxohexanoyl-CoA. (S)-Hydroxyhexanoyl-CoA + NAD+ <=> 3-Oxohexanoyl-CoA + NADH + H+ (R04748, EC 1.1.1.211, 1.1.1.35). Catalysed by 3-hydroxyacyl-CoA dehydrogenase: 3HCD, 110380259; enoyl-CoA hydratase / long-chain 3-hydroxyacyl-CoA dehydrogenase: Mtpalpha.
24. 3-Oxohexanoyl-CoA <=> Butanoyl-CoA + Acetyl-CoA. Acetyl-CoA + Butanoyl-CoA <=> CoA + 3-Oxohexanoyl-CoA (R01177, EC 2.3.1.16, 2.3.1.9). Catalysed by acetyl-CoA C-acetyltransferase: Acat1 (110370258); acetyl-CoA acyltransferase: Mtpbeta.
25. Butanoyl-CoA <=> Crotonoyl-CoA. Butanoyl-CoA + FAD <=> FADH2 + Crotonoyl-CoA (R01175, EC 1.3.8.1, 1.3.8.7). Catalysed by butyryl-CoA dehydrogenase: Arc42; acyl-CoA dehydrogenase: Mcad; short-chain 2-methylacyl-CoA dehydrogenase: Acade.
26. Crotonoyl-CoA <=> (S)-3-Hydroxybutanoyl-CoA. (S)-3-Hydroxybutanoyl-CoA <=> Crotonoyl-CoA + H2O (R03026, EC 4.2.1.17). Catalysed by enoyl-CoA hydratase: 110377936, 135116606; enoyl-CoA hydratase / long-chain 3-hydroxyacyl-CoA dehydrogenase: Mtpalpha.
27. (S)-3-Hydroxybutanoyl-CoA <=> Acetoacetyl-CoA. (S)-3-Hydroxybutanoyl-CoA + NAD+ <=> Acetoacetyl-CoA + NADH + H+ (R01975, EC 1.1.1.35). Catalysed by 3-hydroxyacyl-CoA dehydrogenase: 3HCD, 110380259.
28. Acetoacetyl-CoA <=> Acetyl-CoA. 2 Acetyl-CoA <=> CoA + Acetoacetyl-CoA (R00238, EC 2.3.1.16, 2.3.1.9). Catalysed by acetyl-CoA C-acetyltransferase: Acat1; acetyl-CoA acyltransferase: Mtpbeta.

[Fatty acid elongation in mitochondria (module M00085, complete in this genome)]
1. Acyl-CoA + Acetyl-CoA => 3-Oxoacyl-CoA. Acyl-CoA + Acetyl-CoA <=> CoA + 3-Oxoacyl-CoA (R00391, EC 2.3.1.16). Catalysed by acetyl-CoA acyltransferase: Mtpbeta.
2. 3-Oxoacyl-CoA => (3S)-3-Hydroxyacyl-CoA. (3S)-3-Hydroxyacyl-CoA + NAD+ <=> 3-Oxoacyl-CoA + NADH + H+ (R01778, EC 1.1.1.211, 1.1.1.35). Catalysed by 3-hydroxyacyl-CoA dehydrogenase: 3HCD, 110380259; enoyl-CoA hydratase / long-chain 3-hydroxyacyl-CoA dehydrogenase: Mtpalpha.
3. (3S)-3-Hydroxyacyl-CoA => trans-2,3-Dehydroacyl-CoA. (3S)-3-Hydroxyacyl-CoA <=> trans-2,3-Dehydroacyl-CoA + H2O (R02685, EC 4.2.1.17). Catalysed by enoyl-CoA hydratase: 110377936, 135116606; enoyl-CoA hydratase / long-chain 3-hydroxyacyl-CoA dehydrogenase: Mtpalpha.
4. trans-2,3-Dehydroacyl-CoA => Acyl-CoA. Acyl-CoA + NADP+ <=> trans-2,3-Dehydroacyl-CoA + NADPH + H+ (R07162, EC 1.3.1.38). Catalysed by mitochondrial enoyl-[acyl-carrier protein] reductase / trans-2-enoyl-CoA reductase: 110379605.
5. From the substrate of step 1: Butanoyl-CoA + Acetyl-CoA <=> 3-Oxohexanoyl-CoA. Reaction R01177 (Acat1, Mtpbeta), as in step 24 of module M00087.
6. 3-Oxohexanoyl-CoA <=> (S)-Hydroxyhexanoyl-CoA. Reaction R04748 (3HCD, 110380259, Mtpalpha), as in step 23 of module M00087.
7. (S)-Hydroxyhexanoyl-CoA <=> trans-Hex-2-enoyl-CoA. Reaction R04749 (110377936, 135116606, Mtpalpha), as in step 22 of module M00087.
8. trans-Hex-2-enoyl-CoA => Hexanoyl-CoA. trans-Hex-2-enoyl-CoA + NADPH + H+ <=> Hexanoyl-CoA + NADP+ (R06985, EC 1.3.1.38). Catalysed by mitochondrial enoyl-[acyl-carrier protein] reductase / trans-2-enoyl-CoA reductase: 110379605.
9. Hexanoyl-CoA + Acetyl-CoA <=> 3-Oxooctanoyl-CoA. Reaction R04747 (Mtpbeta), as in step 20 of module M00087.
10. 3-Oxooctanoyl-CoA <=> (S)-3-Hydroxyoctanoyl-CoA. Reaction R04745 (3HCD, 110380259, Mtpalpha), as in step 19 of module M00087.
11. (S)-3-Hydroxyoctanoyl-CoA <=> trans-Oct-2-enoyl-CoA. Reaction R04746 (110377936, 135116606, Mtpalpha), as in step 18 of module M00087.
12. trans-Oct-2-enoyl-CoA => Octanoyl-CoA. Octanoyl-CoA + NADP+ <=> trans-Oct-2-enoyl-CoA + NADPH + H+ (R03776, EC 1.3.1.38). Catalysed by mitochondrial enoyl-[acyl-carrier protein] reductase / trans-2-enoyl-CoA reductase: 110379605.
13. Octanoyl-CoA + Acetyl-CoA <=> 3-Oxodecanoyl-CoA. Reaction R03778 (Mtpbeta), as in step 16 of module M00087.
14. 3-Oxodecanoyl-CoA <=> (S)-Hydroxydecanoyl-CoA. Reaction R04743 (3HCD, 110380259, Mtpalpha), as in step 15 of module M00087.
15. (S)-Hydroxydecanoyl-CoA <=> trans-Dec-2-enoyl-CoA. Reaction R04744 (110377936, 135116606, Mtpalpha), as in step 14 of module M00087.
16. trans-Dec-2-enoyl-CoA => Decanoyl-CoA. Decanoyl-CoA + NADP+ <=> trans-Dec-2-enoyl-CoA + NADPH + H+ (R04753, EC 1.3.1.38). Catalysed by mitochondrial enoyl-[acyl-carrier protein] reductase / trans-2-enoyl-CoA reductase: 110379605.
17. Decanoyl-CoA + Acetyl-CoA <=> 3-Oxododecanoyl-CoA. Reaction R04742 (Mtpbeta), as in step 12 of module M00087.
18. 3-Oxododecanoyl-CoA <=> (S)-3-Hydroxydodecanoyl-CoA. Reaction R04741 (3HCD, 110380259, Mtpalpha), as in step 11 of module M00087.
19. (S)-3-Hydroxydodecanoyl-CoA <=> 2-trans-Dodecenoyl-CoA. Reaction R04170 (110377936, 135116606, Mtpalpha), as in step 10 of module M00087.
20. 2-trans-Dodecenoyl-CoA => Lauroyl-CoA. Lauroyl-CoA + NADP+ <=> 2-trans-Dodecenoyl-CoA + NADPH + H+ (R03856, EC 1.3.1.38). Catalysed by mitochondrial enoyl-[acyl-carrier protein] reductase / trans-2-enoyl-CoA reductase: 110379605.
21. Lauroyl-CoA + Acetyl-CoA <=> 3-Oxotetradecanoyl-CoA. Reaction R03858 (Mtpbeta), as in step 8 of module M00087.
22. 3-Oxotetradecanoyl-CoA <=> (S)-3-Hydroxytetradecanoyl-CoA. Reaction R04739 (3HCD, 110380259, Mtpalpha), as in step 7 of module M00087.
23. (S)-3-Hydroxytetradecanoyl-CoA <=> trans-Tetradec-2-enoyl-CoA. Reaction R04740 (110377936, 135116606, Mtpalpha), as in step 6 of module M00087.
24. trans-Tetradec-2-enoyl-CoA => Tetradecanoyl-CoA. Tetradecanoyl-CoA + NADP+ <=> trans-Tetradec-2-enoyl-CoA + NADPH + H+ (R03989, EC 1.3.1.38). Catalysed by mitochondrial enoyl-[acyl-carrier protein] reductase / trans-2-enoyl-CoA reductase: 110379605.
25. Tetradecanoyl-CoA + Acetyl-CoA <=> 3-Oxopalmitoyl-CoA. Reaction R03991 (Mtpbeta), as in step 4 of module M00087.
26. 3-Oxopalmitoyl-CoA <=> (S)-3-Hydroxyhexadecanoyl-CoA. Reaction R04737 (3HCD, 110380259, Mtpalpha), as in step 3 of module M00087.
27. (S)-3-Hydroxyhexadecanoyl-CoA <=> trans-Hexadec-2-enoyl-CoA. Reaction R04738 (110377936, 135116606, Mtpalpha), as in step 2 of module M00087.
28. trans-Hexadec-2-enoyl-CoA => Palmitoyl-CoA. Palmitoyl-CoA + NADP+ <=> trans-Hexadec-2-enoyl-CoA + NADPH + H+ (R01278, EC 1.3.1.38). Catalysed by mitochondrial enoyl-[acyl-carrier protein] reductase / trans-2-enoyl-CoA reductase: 110379605.

[Fatty acid biosynthesis, elongation (module M00083, complete in this genome)]
1. Acetyl-[acyl-carrier protein] + Malonyl-[acyl-carrier protein] => Acetoacetyl-[acp]. Acetyl-[acyl-carrier protein] + Malonyl-[acyl-carrier protein] <=> Acetoacetyl-[acp] + CO2 + Acyl-carrier protein (R04355, EC 2.3.1.179). Catalysed by 3-oxoacyl-[acyl-carrier-protein] synthase II: 110372616.
2. Acetoacetyl-[acp] => (3R)-3-Hydroxybutanoyl-[acyl-carrier protein]. Reaction R04533. No gene is listed for this step.
3. (3R)-3-Hydroxybutanoyl-[acyl-carrier protein] => But-2-enoyl-[acyl-carrier protein]. Reaction R04428. No gene is listed for this step.
4. But-2-enoyl-[acyl-carrier protein] => Butyryl-[acp]. Butyryl-[acp] + NADP+ <=> But-2-enoyl-[acyl-carrier protein] + NADPH + H+ (R04430, EC 1.3.1.-). Catalysed by mitochondrial enoyl-[acyl-carrier protein] reductase / trans-2-enoyl-CoA reductase: 110379605.
5. Butyryl-[acp] + Malonyl-[acyl-carrier protein] => 3-Oxohexanoyl-[acp]. Butyryl-[acp] + Malonyl-[acyl-carrier protein] <=> 3-Oxohexanoyl-[acp] + CO2 + Acyl-carrier protein (R04952, EC 2.3.1.179). Catalysed by 3-oxoacyl-[acyl-carrier-protein] synthase II: 110372616.
6. 3-Oxohexanoyl-[acp] => (3R)-3-Hydroxyhexanoyl-[acyl-carrier protein]. Reaction R04953. No gene is listed for this step.
7. (3R)-3-Hydroxyhexanoyl-[acyl-carrier protein] => trans-Hex-2-enoyl-[acp]. Reaction R04954. No gene is listed for this step.
8. trans-Hex-2-enoyl-[acp] => Hexanoyl-[acp]. Hexanoyl-[acp] + NADP+ <=> trans-Hex-2-enoyl-[acp] + NADPH + H+ (R04956, EC 1.3.1.-). Catalysed by mitochondrial enoyl-[acyl-carrier protein] reductase / trans-2-enoyl-CoA reductase: 110379605.
9. Hexanoyl-[acp] + Malonyl-[acyl-carrier protein] => 3-Oxooctanoyl-[acp]. Hexanoyl-[acp] + Malonyl-[acyl-carrier protein] <=> 3-Oxooctanoyl-[acp] + CO2 + Acyl-carrier protein (R04957, EC 2.3.1.179). Catalysed by 3-oxoacyl-[acyl-carrier-protein] synthase II: 110372616.
10. 3-Oxooctanoyl-[acp] => (3R)-3-Hydroxyoctanoyl-[acyl-carrier protein]. Reaction R04536. No gene is listed for this step.
11. (3R)-3-Hydroxyoctanoyl-[acyl-carrier protein] => trans-Oct-2-enoyl-[acp]. Reaction R04537. No gene is listed for this step.
12. trans-Oct-2-enoyl-[acp] => Octanoyl-[acp]. Octanoyl-[acp] + NADP+ <=> trans-Oct-2-enoyl-[acp] + NADPH + H+ (R04959, EC 1.3.1.-). Catalysed by mitochondrial enoyl-[acyl-carrier protein] reductase / trans-2-enoyl-CoA reductase: 110379605.
13. Octanoyl-[acp] + Malonyl-[acyl-carrier protein] => 3-Oxodecanoyl-[acp]. Octanoyl-[acp] + Malonyl-[acyl-carrier protein] <=> 3-Oxodecanoyl-[acp] + CO2 + Acyl-carrier protein (R04960, EC 2.3.1.179). Catalysed by 3-oxoacyl-[acyl-carrier-protein] synthase II: 110372616.
14. 3-Oxodecanoyl-[acp] => (3R)-3-Hydroxydecanoyl-[acyl-carrier protein]. Reaction R04534. No gene is listed for this step.
15. (3R)-3-Hydroxydecanoyl-[acyl-carrier protein] => trans-Dec-2-enoyl-[acp]. Reaction R04535. No gene is listed for this step.
16. trans-Dec-2-enoyl-[acp] => Decanoyl-[acp]. Decanoyl-[acp] + NADP+ <=> trans-Dec-2-enoyl-[acp] + NADPH + H+ (R04962, EC 1.3.1.-). Catalysed by mitochondrial enoyl-[acyl-carrier protein] reductase / trans-2-enoyl-CoA reductase: 110379605.
17. Decanoyl-[acp] + Malonyl-[acyl-carrier protein] => 3-Oxododecanoyl-[acp]. Decanoyl-[acp] + Malonyl-[acyl-carrier protein] <=> 3-Oxododecanoyl-[acp] + CO2 + Acyl-carrier protein (R04963, EC 2.3.1.179). Catalysed by 3-oxoacyl-[acyl-carrier-protein] synthase II: 110372616.
18. 3-Oxododecanoyl-[acp] => (3R)-3-Hydroxydodecanoyl-[acyl-carrier protein]. Reaction R04964. No gene is listed for this step.
19. (3R)-3-Hydroxydodecanoyl-[acyl-carrier protein] => trans-Dodec-2-enoyl-[acp]. Reaction R04965. No gene is listed for this step.
20. trans-Dodec-2-enoyl-[acp] => Dodecanoyl-[acyl-carrier protein]. Dodecanoyl-[acyl-carrier protein] + NADP+ <=> trans-Dodec-2-enoyl-[acp] + NADPH + H+ (R04725, EC 1.3.1.-). Catalysed by mitochondrial enoyl-[acyl-carrier protein] reductase / trans-2-enoyl-CoA reductase: 110379605.
21. Dodecanoyl-[acyl-carrier protein] + Malonyl-[acyl-carrier protein] => 3-Oxotetradecanoyl-[acp]. Dodecanoyl-[acyl-carrier protein] + Malonyl-[acyl-carrier protein] <=> 3-Oxotetradecanoyl-[acp] + CO2 + Acyl-carrier protein (R04726, EC 2.3.1.179). Catalysed by 3-oxoacyl-[acyl-carrier-protein] synthase II: 110372616.
22. 3-Oxotetradecanoyl-[acp] => (3R)-3-Hydroxytetradecanoyl-[acyl-carrier protein]. Reaction R04566. No gene is listed for this step.
23. (3R)-3-Hydroxytetradecanoyl-[acyl-carrier protein] => trans-Tetradec-2-enoyl-[acp]. Reaction R04568. No gene is listed for this step.
24. trans-Tetradec-2-enoyl-[acp] => Tetradecanoyl-[acp]. Tetradecanoyl-[acp] + NADP+ <=> trans-Tetradec-2-enoyl-[acp] + NADPH + H+ (R04967, EC 1.3.1.-). Catalysed by mitochondrial enoyl-[acyl-carrier protein] reductase / trans-2-enoyl-CoA reductase: 110379605.
25. Tetradecanoyl-[acp] + Malonyl-[acyl-carrier protein] => 3-Oxohexadecanoyl-[acp]. Tetradecanoyl-[acp] + Malonyl-[acyl-carrier protein] <=> 3-Oxohexadecanoyl-[acp] + CO2 + Acyl-carrier protein (R04968, EC 2.3.1.179). Catalysed by 3-oxoacyl-[acyl-carrier-protein] synthase II: 110372616.
26. 3-Oxohexadecanoyl-[acp] => (3R)-3-Hydroxypalmitoyl-[acyl-carrier protein]. Reaction R04543. No gene is listed for this step.
27. (3R)-3-Hydroxypalmitoyl-[acyl-carrier protein] => trans-Hexadec-2-enoyl-[acp]. Reaction R04544. No gene is listed for this step.
28. trans-Hexadec-2-enoyl-[acp] => Hexadecanoyl-[acp]. Hexadecanoyl-[acp] + NADP+ <=> trans-Hexadec-2-enoyl-[acp] + NADPH + H+ (R04970, EC 1.3.1.-). Catalysed by mitochondrial enoyl-[acyl-carrier protein] reductase / trans-2-enoyl-CoA reductase: 110379605.

[beta-Oxidation, peroxisome, VLCFA (module M00861, partly present)]
1. (6Z,9Z,12Z,15Z,18Z,21Z)-Tetracosahexaenoyl-CoA => (2E,6Z,9Z,12Z,15Z,18Z,21Z)-Tetracosaheptaenoyl-CoA. Reaction R07934. No gene is listed for this step.
2. (2E,6Z,9Z,12Z,15Z,18Z,21Z)-Tetracosaheptaenoyl-CoA => (3R,6Z,9Z,12Z,15Z,18Z,21Z)-3-Hydroxytetracosahexaenoyl-CoA. (3R,6Z,9Z,12Z,15Z,18Z,21Z)-3-Hydroxytetracosahexaenoyl-CoA <=> (2E,6Z,9Z,12Z,15Z,18Z,21Z)-Tetracosaheptaenoyl-CoA + H2O (R07935, EC 4.2.1.119). Catalysed by (3R)-3-hydroxyacyl-CoA dehydrogenase / 3a,7a,12a-trihydroxy-5b-cholest-24-enoyl-CoA hydratase / enoyl-CoA hydratase 2: Mfe2 (110370579).
3. (3R,6Z,9Z,12Z,15Z,18Z,21Z)-3-Hydroxytetracosahexaenoyl-CoA => (6Z,9Z,12Z,15Z,18Z,21Z)-3-Oxotetracosahexaenoyl-CoA. (3R,6Z,9Z,12Z,15Z,18Z,21Z)-3-Hydroxytetracosahexaenoyl-CoA + NAD+ <=> (6Z,9Z,12Z,15Z,18Z,21Z)-3-Oxotetracosahexaenoyl-CoA + NADH + H+ (R07936, EC 1.1.1.-). Catalysed by (3R)-3-hydroxyacyl-CoA dehydrogenase / 3a,7a,12a-trihydroxy-5b-cholest-24-enoyl-CoA hydratase / enoyl-CoA hydratase 2: Mfe2.
4. (6Z,9Z,12Z,15Z,18Z,21Z)-3-Oxotetracosahexaenoyl-CoA => (4Z,7Z,10Z,13Z,16Z,19Z)-Docosahexaenoyl-CoA. (4Z,7Z,10Z,13Z,16Z,19Z)-Docosahexaenoyl-CoA + Acetyl-CoA <=> CoA + (6Z,9Z,12Z,15Z,18Z,21Z)-3-Oxotetracosahexaenoyl-CoA (R07937, EC 2.3.1.176). Catalysed by sterol carrier protein 2: ScpX (110373174).
5. New starting compound: (6Z,9Z,12Z,15Z,18Z)-Tetracosapentaenoyl-CoA => (2E,6Z,9Z,12Z,15Z,18Z)-Tetracosahexaenoyl-CoA. Reaction R07950. No gene is listed for this step.
6. (2E,6Z,9Z,12Z,15Z,18Z)-Tetracosahexaenoyl-CoA => (3R,6Z,9Z,12Z,15Z,18Z)-3-Hydroxytetracosapentaenoyl-CoA. (3R,6Z,9Z,12Z,15Z,18Z)-3-Hydroxytetracosapentaenoyl-CoA <=> (2E,6Z,9Z,12Z,15Z,18Z)-Tetracosahexaenoyl-CoA + H2O (R07951, EC 4.2.1.119). Catalysed by (3R)-3-hydroxyacyl-CoA dehydrogenase / 3a,7a,12a-trihydroxy-5b-cholest-24-enoyl-CoA hydratase / enoyl-CoA hydratase 2: Mfe2.
7. (3R,6Z,9Z,12Z,15Z,18Z)-3-Hydroxytetracosapentaenoyl-CoA => (6Z,9Z,12Z,15Z,18Z)-3-Oxotetracosapentaenoyl-CoA. (3R,6Z,9Z,12Z,15Z,18Z)-3-Hydroxytetracosapentaenoyl-CoA + NAD+ <=> (6Z,9Z,12Z,15Z,18Z)-3-Oxotetracosapentaenoyl-CoA + NADH + H+ (R07952, EC 1.1.1.-). Catalysed by (3R)-3-hydroxyacyl-CoA dehydrogenase / 3a,7a,12a-trihydroxy-5b-cholest-24-enoyl-CoA hydratase / enoyl-CoA hydratase 2: Mfe2.
8. (6Z,9Z,12Z,15Z,18Z)-3-Oxotetracosapentaenoyl-CoA => (4Z,7Z,10Z,13Z,16Z)-Docosapentaenoyl-CoA. (4Z,7Z,10Z,13Z,16Z)-Docosapentaenoyl-CoA + Acetyl-CoA <=> CoA + (6Z,9Z,12Z,15Z,18Z)-3-Oxotetracosapentaenoyl-CoA (R07953, EC 2.3.1.176). Catalysed by sterol carrier protein 2: ScpX.

[Further reactions]
Acetyl-CoA => Malonyl-CoA. ATP + Acetyl-CoA + HCO3- <=> ADP + Orthophosphate + Malonyl-CoA (R00742, EC 6.4.1.2). Catalysed by acetyl-CoA carboxylase / biotin carboxylase 1: ACC (110383457).
Hexadecanoic acid => Palmitoyl-CoA. ATP + Hexadecanoic acid + CoA <=> AMP + Palmitoyl-CoA + Diphosphate (R01280, EC 6.2.1.3). Catalysed by long-chain-fatty-acid---CoA ligase: 110376104, Acsl (110382388); long-chain-fatty-acid---CoA ligase: 110375114.
Hexadecanoyl-[acp] => 3-Oxostearoyl-[acp]. Hexadecanoyl-[acp] + Malonyl-[acyl-carrier protein] <=> 3-Oxostearoyl-[acp] + Acyl-carrier protein + CO2 (R07762, EC 2.3.1.179, 2.3.1.199). Catalysed by 3-oxoacyl-[acyl-carrier-protein] synthase II: 110372616; elongation of very long chain fatty acids protein 6: Baldspot (110374558).
Palmitoyl-CoA => Hexadecanoic acid. Palmitoyl-CoA + H2O <=> CoA + Hexadecanoic acid (R01274, EC 3.1.2.22). Catalysed by palmitoyl-protein thioesterase: Ppt1 (110378386).
Palmitoyl-CoA => 3-Oxostearoyl-CoA. Malonyl-CoA + Palmitoyl-CoA <=> 3-Oxostearoyl-CoA + CoA + CO2 (R07758, EC 2.3.1.199). Catalysed by elongation of very long chain fatty acids protein 6: Baldspot.
3-Oxostearoyl-CoA => 3-Hydroxyoctadecanoyl-CoA. 3-Oxostearoyl-CoA + NADPH + H+ <=> 3-Hydroxyoctadecanoyl-CoA + NADP+ (R07759, EC 1.1.1.330). Catalysed by 17beta-estradiol 17-dehydrogenase / very-long-chain 3-oxoacyl-CoA reductase: spidey (110381068).
(2E)-Octadecenoyl-CoA => Stearoyl-CoA. (2E)-Octadecenoyl-CoA + NADPH + H+ <=> Stearoyl-CoA + NADP+ (R07761, EC 1.3.1.93). Catalysed by very-long-chain enoyl-CoA reductase: Sc2 (110375119).
L-Palmitoylcarnitine => Palmitoyl-CoA. Palmitoyl-CoA + L-Carnitine <=> CoA + L-Palmitoylcarnitine (R01923, EC 2.3.1.21). Catalysed by carnitine O-palmitoyltransferase 1, liver isoform: whd (110378205); carnitine O-palmitoyltransferase 2: CPT2 (110370720).
Malonate => Malonyl-CoA. ATP + Malonate + CoA <=> AMP + Diphosphate + Malonyl-CoA (R12300, EC 6.2.1.76, 6.2.1.-). Catalysed by malonyl-CoA/methylmalonyl-CoA synthetase: Acsf3 (110377632).

[Other genes on the map]
110370450: very long chain fatty acid elongase 7 [K10249; EC 2.3.1.199]
110370836: very long chain fatty acid elongase AAEL008004 [K10249; EC 2.3.1.199]
110378596: very long chain fatty acid elongase 7 [K10249; EC 2.3.1.199]
110370478: very long chain fatty acid elongase 7 [K10250; EC 2.3.1.199]
110370488: very long chain fatty acid elongase 7 [K10250; EC 2.3.1.199]
135117859: very long chain fatty acid elongase 7 [K10250; EC 2.3.1.199]
126055089: 17beta-estradiol 17-dehydrogenase / 3alpha(17beta)-hydroxysteroid dehydrogenase (NAD+) / 3-oxoacyl-[acyl-carrier protein] reductase alpha subunit [K13370; EC 1.1.1.62, 1.1.1.239]

[Modules complete in this genome]
beta-Oxidation, acyl-CoA synthesis (M00086)
Fatty acid biosynthesis, elongation (M00083)
Fatty acid elongation in mitochondria (M00085)
beta-Oxidation (M00087)

[Related pathways]
Citrate cycle (TCA cycle)
